Fatty acid biosynthesis (unsaturated) in Homo sapiens
Subsystem of genericHuman (SysBioChalmers/LiverCellMetabolismSimulation), a genome-scale metabolic model of Homo sapiens. It holds 32 reactions and 15 genes.

1. HMR_2305, EC 2.3.1.199
   malonyl-CoA + oleoyl-CoA => 3-oxo-11-cis-eicosenoyl-CoA + CO2 + CoA  (cytosol)
   Genes: ELOVL5 or ELOVL1 or ELOVL4 or ELOVL3 or ELOVL7 or ELOVL6 or ELOVL2

2. HMR_2307, EC 1.1.1.330
   3-oxo-11-cis-eicosenoyl-CoA + H+ + NADPH => 3(S)-hydroxy-11-cis-eicosenoyl-CoA + NADP+  (cytosol)
   Genes: HSD17B12

3. HMR_2309, EC 4.2.1.134
   3(S)-hydroxy-11-cis-eicosenoyl-CoA => H2O + trans,cis-2,11-eicosadienoyl-CoA  (cytosol)
   Genes: HACD3 or HIGD2A or HACD1 or HACD4 or HACD2

4. HMR_2311, EC 1.3.1.93
   H+ + NADPH + trans,cis-2,11-eicosadienoyl-CoA => (11Z)-eicosenoyl-CoA + NADP+  (cytosol)
   Genes: TECR or TECRL

5. HMR_2315, EC 2.3.1.199
   (11Z)-eicosenoyl-CoA + malonyl-CoA => 3-oxo-13cis-docosenoyl-CoA + CO2 + CoA  (cytosol)
   Genes: ELOVL5 or ELOVL1 or ELOVL4 or ELOVL3 or ELOVL7 or ELOVL6 or ELOVL2

6. HMR_2317, EC 1.1.1.330
   3-oxo-13cis-docosenoyl-CoA + H+ + NADPH => 3(S)-hydroxy-13-cis-docosenoyl-CoA + NADP+  (cytosol)
   Genes: HSD17B12

7. HMR_2319, EC 4.2.1.134
   3(S)-hydroxy-13-cis-docosenoyl-CoA => H2O + trans,cis-2,13-docosadienoyl-CoA  (cytosol)
   Genes: HACD3 or HIGD2A or HACD1 or HACD4 or HACD2

8. HMR_2321, EC 1.3.1.93
   H+ + NADPH + trans,cis-2,13-docosadienoyl-CoA => (13Z)-docosenoyl-CoA + NADP+  (cytosol)
   Genes: TECR or TECRL

9. HMR_2324, EC 2.3.1.199
   (13Z)-docosenoyl-CoA + malonyl-CoA => 3-oxo-cis-15-tetracosaenoyl-CoA + CO2 + CoA  (cytosol)
   Genes: ELOVL5 or ELOVL1 or ELOVL4 or ELOVL3 or ELOVL7 or ELOVL6 or ELOVL2

10. HMR_2326, EC 1.1.1.330
   3-oxo-cis-15-tetracosaenoyl-CoA + H+ + NADPH => 3(S)-hydroxy-cis-15-tetracosaenoyl-CoA + NADP+  (cytosol)
   Genes: HSD17B12

11. HMR_2328, EC 4.2.1.134
   3(S)-hydroxy-cis-15-tetracosaenoyl-CoA => H2O + trans,cis-2,15-tetracosadienoyl-CoA  (cytosol)
   Genes: HACD3 or HIGD2A or HACD1 or HACD4 or HACD2

12. HMR_2330, EC 1.3.1.93
   H+ + NADPH + trans,cis-2,15-tetracosadienoyl-CoA => (15Z)-tetracosenoyl-CoA + NADP+  (cytosol)
   Genes: TECR or TECRL

13. Very-Long-Chain 3-Oxoacyl Coenzyme A Synthase, EC 2.3.1.199
   (15Z)-tetracosenoyl-CoA + malonyl-CoA => 3-oxo-hexacosenoyl-CoA + CO2 + CoA  (cytosol)
   Genes: ELOVL5 or ELOVL1 or ELOVL4 or ELOVL3 or ELOVL7 or ELOVL6 or ELOVL2

14. Very-Long-Chain 3-Oxoacyl Coenzyme A Reductase, EC 1.1.1.330
   3-oxo-hexacosenoyl-CoA + H+ + NADPH => 3(S)-hydroxy-hexacosenoyl-CoA + NADP+  (cytosol)
   Genes: HSD17B12

15. Very-Long-Chain (3R)-3-Hydroxyacyl Coenzyme A Dehydratase, EC 4.2.1.134
   3(S)-hydroxy-hexacosenoyl-CoA => H2O + trans,cis-2,17-hexacosadienoyl-CoA  (cytosol)
   Genes: HACD3 or HIGD2A or HACD1 or HACD4 or HACD2

16. Very-Long-Chain Enoyl Coenzyme A Reductase, EC 1.3.1.93
   H+ + NADPH + trans,cis-2,17-hexacosadienoyl-CoA => hexacosenoyl-CoA + NADP+  (cytosol)
   Genes: TECR or TECRL

17. Very-Long-Chain 3-Oxoacyl Coenzyme A Synthase, EC 2.3.1.199
   cis-vaccenoyl-CoA + malonyl-CoA => 3-oxo-13-cis-eicosenoyl-CoA + CO2 + CoA  (cytosol)
   Genes: ELOVL5 or ELOVL1 or ELOVL4 or ELOVL3 or ELOVL7 or ELOVL6 or ELOVL2

18. Very-Long-Chain 3-Oxoacyl Coenzyme A Reductase, EC 1.1.1.330
   3-oxo-13-cis-eicosenoyl-CoA + H+ + NADPH => 3(S)-hydroxy-13-cis-eicosenoyl-CoA + NADP+  (cytosol)
   Genes: HSD17B12

19. Very-Long-Chain (3R)-3-Hydroxyacyl Coenzyme A Dehydratase, EC 4.2.1.134
   3(S)-hydroxy-13-cis-eicosenoyl-CoA => H2O + trans,cis-2,13-eicosadienoyl-CoA  (cytosol)
   Genes: HACD3 or HIGD2A or HACD1 or HACD4 or HACD2

20. Very-Long-Chain Enoyl Coenzyme A Reductase, EC 1.3.1.93
   H+ + NADPH + trans,cis-2,13-eicosadienoyl-CoA => (13Z)-eicosenoyl-CoA + NADP+  (cytosol)
   Genes: TECR or TECRL

21. Very-Long-Chain 3-Oxoacyl Coenzyme A Synthase, EC 2.3.1.199
   (7Z)-octadecenoyl-CoA + malonyl-CoA => 3-oxo-9-cis-eicosenoyl-CoA + CO2 + CoA  (cytosol)
   Genes: ELOVL5 or ELOVL1 or ELOVL4 or ELOVL3 or ELOVL7 or ELOVL6 or ELOVL2

22. Very-Long-Chain 3-Oxoacyl Coenzyme A Reductase, EC 1.1.1.330
   3-oxo-9-cis-eicosenoyl-CoA + H+ + NADPH => 3(S)-hydroxy-9-cis-eicosenoyl-CoA + NADP+  (cytosol)
   Genes: HSD17B12

23. Very-Long-Chain (3R)-3-Hydroxyacyl Coenzyme A Dehydratase, EC 4.2.1.134
   3(S)-hydroxy-9-cis-eicosenoyl-CoA => H2O + trans,cis-2,9-eicosadienoyl-CoA  (cytosol)
   Genes: HACD3 or HIGD2A or HACD1 or HACD4 or HACD2

24. Very-Long-Chain Enoyl Coenzyme A Reductase, EC 1.3.1.93
   H+ + NADPH + trans,cis-2,9-eicosadienoyl-CoA => 9-eicosenoyl-CoA + NADP+  (cytosol)
   Genes: TECR or TECRL

25. Very-Long-Chain 3-Oxoacyl Coenzyme A Synthase, EC 2.3.1.199
   9-eicosenoyl-CoA + malonyl-CoA => 3-oxo-11cis-docosenoyl-CoA + CO2 + CoA  (cytosol)
   Genes: ELOVL5 or ELOVL1 or ELOVL4 or ELOVL3 or ELOVL7 or ELOVL6 or ELOVL2

26. Very-Long-Chain 3-Oxoacyl Coenzyme A Reductase, EC 1.1.1.330
   3-oxo-11cis-docosenoyl-CoA + H+ + NADPH => 3(S)-hydroxy-11-cis-docosenoyl-CoA + NADP+  (cytosol)
   Genes: HSD17B12

27. Very-Long-Chain (3R)-3-Hydroxyacyl Coenzyme A Dehydratase, EC 4.2.1.134
   3(S)-hydroxy-11-cis-docosenoyl-CoA => H2O + trans,cis-2,11-docosadienoyl-CoA  (cytosol)
   Genes: HACD3 or HIGD2A or HACD1 or HACD4 or HACD2

28. Very-Long-Chain Enoyl Coenzyme A Reductase, EC 1.3.1.93
   H+ + NADPH + trans,cis-2,11-docosadienoyl-CoA => (11Z)-docosenoyl-CoA + NADP+  (cytosol)
   Genes: TECR or TECRL

29. Very-Long-Chain 3-Oxoacyl Coenzyme A Synthase, EC 2.3.1.199
   (6Z,9Z)-octadecadienoyl-CoA + malonyl-CoA => 3-oxo-eicosadienoyl-CoA + CO2 + CoA  (cytosol)
   Genes: ELOVL5 or ELOVL1 or ELOVL4 or ELOVL3 or ELOVL7 or ELOVL6 or ELOVL2

30. Very-Long-Chain 3-Oxoacyl Coenzyme A Reductase, EC 1.1.1.330
   3-oxo-eicosadienoyl-CoA + H+ + NADPH => 3(S)-hydroxy-3-oxo-eicosadienoyl-CoA + NADP+  (cytosol)
   Genes: HSD17B12

31. Very-Long-Chain (3R)-3-Hydroxyacyl Coenzyme A Dehydratase, EC 4.2.1.134
   3(S)-hydroxy-3-oxo-eicosadienoyl-CoA => H2O + trans,cis-2,8,11-eicosatrienoyl-CoA  (cytosol)
   Genes: HACD3 or HIGD2A or HACD1 or HACD4 or HACD2

32. Very-Long-Chain Enoyl Coenzyme A Reductase, EC 1.3.1.93
   H+ + NADPH + trans,cis-2,8,11-eicosatrienoyl-CoA => (8Z,11Z)-eicosadienoyl-CoA + NADP+  (cytosol)
   Genes: TECR or TECRL

Genes: ELOVL5, ELOVL1, ELOVL4, ELOVL3, ELOVL7, ELOVL6, ELOVL2, HSD17B12, HACD3, HIGD2A, HACD1, HACD4, HACD2, TECR, TECRL